Sulfur metabolism in Shigella sonnei Ss046
Subsystem of AGORA2 Shigella sonnei Ss046, a genome-scale metabolic model of Shigella sonnei Ss046, version 2.01. It holds 8 reactions and 11 genes.

1. Adenosine phosphosulfate reductase (Menaquinol) (APSRmq), EC 1.8.4.8
   Menaquinol 8 + Phosphoadenosine phosphosulfate → 2 proton + Menaquinone 8 + adenosine 3,5-bismonophosphate(4-) + Sulfite  (cytosol)
   Genes: 300269.12.3476_12.peg

2. sulfite reductase (NADPH2) (SULRi), EC 1.8.1.2
   5 proton + 3 Nicotinamide adenine dinucleotide phosphate - reduced + Sulfite → 3 Water + Hydrogen sulfide + 3 Nicotinamide adenine dinucleotide phosphate  (cytosol)
   Genes: 300269.12.3477_14.peg or 300269.12.3478_15.peg

3. Thiosulfate Sulfurtransferase (THSFST), EC 2.8.1.1
   hydrogen cyanide + thiosulfate(2-) ⇌ proton + Sulfite + thiocyanate  (cytosol)
   Genes: g.720.peg.3029

4. Sulfate adenyltransferase (SADT2), EC 2.7.7.4
   ATP + GTP + Water + sulfate → 5-adenylyl sulfate(2-) + GDP + hydrogenphosphate + Diphosphate  (cytosol)
   Genes: 300269.11.peg.3336 or 300269.11.peg.3337

5. Taurine dioxygenase (TAUDO), EC 1.14.11.17
   2-Oxoglutarate + O2 + Taurine → Aminoacetaldehyde + Carbon dioxide + proton + Sulfite + Succinate  (cytosol)
   Genes: g.720.peg.3452

6. FMN-dependent monooxygenase taurine (TFMO2)
   Reduced FMN + O2 + Taurine → Aminoacetaldehyde + FMN + Water + proton + Sulfite  (cytosol)
   Genes: g.720.peg.129 or g.720.peg.260

7. AMP,sulfite:thioredoxin-disulfide oxidoreductase(adenosine-5-phosphosulfate-forming) (PAAMOR), EC 1.8.4.10
   Water + Phosphoadenosine phosphosulfate + Reduced thioredoxin → AMP + 2 proton + hydrogenphosphate + Sulfite + Oxidized thioredoxin  (cytosol)
   Genes: g.720.peg.2627 and unknown gene

8. Thioredoxin reductase (EC 1.8.1.9) (TRDRr)
   proton + Nicotinamide adenine dinucleotide phosphate - reduced + Oxidized thioredoxin ⇌ Nicotinamide adenine dinucleotide phosphate + Reduced thioredoxin  (cytosol)
   Genes: g.720.peg.580

Genes: 300269.12.3476_12.peg, g.720.peg.2627, 300269.11.peg.3336, 300269.11.peg.3337, 300269.12.3477_14.peg, 300269.12.3478_15.peg, g.720.peg.3452, g.720.peg.129, g.720.peg.260, g.720.peg.3029, g.720.peg.580